De Novo Triacylglycerol Biosynthesis TG(18:3(6Z,9Z,12Z)/20:3(8Z,11Z,14Z)/22:2(13Z,16Z)) (SMP0066986, PW067996)

Organism: Mus musculus
Category: Metabolic

Description
A triglyceride (TG, triacylglycerol, TAG, or triacylglyceride) is an ester derived from glycerol and three fatty acids. Triglycerides are the main constituents of body fat in humans and other animals, as well as vegetable fat. They are also present in the blood to enable the bidirectional transference of adipose fat and blood glucose from the liver, and are a major component of human skin oils (Wikipedia). De novo biosynthesis of triglycerides is also known as the phosphatidic acid pathway, and it is mainly associated with the liver and adipose tissue. All membrane-localized enzymes are coloured dark green in the image. First, dihydroxyacetone phosphate (or glycerone phosphate) from glycolysis is used by the cytosolic enzyme glycerol-3-phosphate dehydrogenase [NAD(+)] to synthesize sn-glycerol 3-phosphate. Second, the mitochondrial outer membrane enzyme glycerol-3-phosphate acyltransferase esterifies an acyl-group to the sn-1 position of sn-glycerol 3-phosphate to form 1-acyl-sn-glycerol 3-phosphate (lysophosphatidic acid or LPA). The next three steps are localized to the endoplasmic reticulum membrane. The enzyme 1-acyl-sn-glycerol-3-phosphate acyltransferase converts LPA into phosphatidic acid (1,2-diacyl-sn-glycerol 3-phosphate) by esterifying an acyl-group to the sn-2 position of the glycerol backbone. Next, magnesium-dependent phosphatidate phosphatase catalyzes the conversion of phosphatidic acid into diacylglycerol. Last, the enzyme diacylglycerol O-acyltransferase synthesizes triacylglycerol from diacylglycerol and a fatty acyl-CoA.

Reactions and transport
1. NADH + Dihydroxyacetone phosphate + Hydrogen Ion => NAD + Glycerol 3-phosphate; catalyst: Glycerol-3-phosphate dehydrogenase [NAD(+)], cytoplasmic (Gpd1)
2. gamma-Linolenoyl-CoA + Glycerol 3-phosphate => Coenzyme A + LPA(18:3(6Z,9Z,12Z)/0:0); catalyst: Glycerol-3-phosphate acyltransferase 1, mitochondrial (Gpam)
3. Transport: LPA(18:3(6Z,9Z,12Z)/0:0) [Mitochondrial Outer Membrane] => LPA(18:3(6Z,9Z,12Z)/0:0) [Endoplasmic Reticulum Membrane]
4. Dihomo-gamma-Linolenoyl-CoA + LPA(18:3(6Z,9Z,12Z)/0:0) => Coenzyme A + PA(18:3(6Z,9Z,12Z)/20:3(8Z,11Z,14Z)); catalyst: 1-acyl-sn-glycerol-3-phosphate acyltransferase beta (Agpat2)
5. PA(18:3(6Z,9Z,12Z)/20:3(8Z,11Z,14Z)) + Water => DG(18:3(6Z,9Z,12Z)/20:3(8Z,11Z,14Z)/0:0) + Phosphate; catalyst: Phosphatidate phosphatase LPIN1 (Lpin1)
6. Docosadienoyl-CoA + DG(18:3(6Z,9Z,12Z)/20:3(8Z,11Z,14Z)/0:0) => Coenzyme A + TG(18:3(6Z,9Z,12Z)/20:3(8Z,11Z,14Z)/22:2(13Z,16Z)); catalyst: Diacylglycerol O-acyltransferase 1 (Dgat1)

Linked pathways
Glycolysis via Dihydroxyacetone phosphate

Proteins
Diacylglycerol O-acyltransferase 1 (Dgat1, Q9Z2A7); Glycerol-3-phosphate acyltransferase 1, mitochondrial (Gpam, Q61586); Phosphatidate phosphatase LPIN1 (Lpin1, Q91ZP3); 1-acyl-sn-glycerol-3-phosphate acyltransferase beta (Agpat2, Q8K3K7); Glycerol-3-phosphate dehydrogenase [NAD(+)], cytoplasmic (Gpd1, P13707)

Metabolites
Coenzyme A; DG(18:3(6Z,9Z,12Z)/20:3(8Z,11Z,14Z)/0:0); Dihomo-gamma-Linolenoyl-CoA; Dihydroxyacetone phosphate; Docosadienoyl-CoA; Glycerol 3-phosphate; Hydrogen Ion; LPA(18:3(6Z,9Z,12Z)/0:0); NAD; NADH; PA(18:3(6Z,9Z,12Z)/20:3(8Z,11Z,14Z)); Phosphate; TG(18:3(6Z,9Z,12Z)/20:3(8Z,11Z,14Z)/22:2(13Z,16Z)); Water; gamma-Linolenoyl-CoA